# Terpenoid backbone biosynthesis - Staphylococcus aureus subsp. aureus Mu3 (MRSA/hetero-VISA)
KEGG pathway saw00900
Organism: Staphylococcus aureus subsp. aureus Mu3 (MRSA/hetero-VISA) (Prokaryotes > Bacteria > Bacilli > Staphylococcus)
Derived from the reference map by orthology, which does not show that the pathway is active here.
Class: Metabolism > Metabolism of terpenoids and polyketides

[C10-C20 isoprenoid biosynthesis, bacteria (module M00364, complete in this genome)]
1) Dimethylallyl diphosphate + Isopentenyl diphosphate => Geranyl diphosphate. Dimethylallyl diphosphate + Isopentenyl diphosphate <=> Diphosphate + Geranyl diphosphate (R01658, EC 2.5.1.1). Catalysed by geranylgeranyl diphosphate synthase, type II: ispA (SAHV_1509).
2) Geranyl diphosphate + Isopentenyl diphosphate => trans,trans-Farnesyl diphosphate. Geranyl diphosphate + Isopentenyl diphosphate <=> Diphosphate + trans,trans-Farnesyl diphosphate (R02003, EC 2.5.1.10). Catalysed by geranylgeranyl diphosphate synthase, type II: ispA.
3) trans,trans-Farnesyl diphosphate + Isopentenyl diphosphate => Geranylgeranyl diphosphate. trans,trans-Farnesyl diphosphate + Isopentenyl diphosphate <=> Diphosphate + Geranylgeranyl diphosphate (R02061, EC 2.5.1.29). Catalysed by geranylgeranyl diphosphate synthase, type II: ispA.

[C5 isoprenoid biosynthesis, mevalonate pathway (module M00095, partly present)]
1) Acetyl-CoA <=> Acetoacetyl-CoA. 2 Acetyl-CoA <=> CoA + Acetoacetyl-CoA (R00238, EC 2.3.1.9). Catalysed by acetyl-CoA C-acetyltransferase: SAHV_0351, vraB (SAHV_0574).
2) Acetoacetyl-CoA + Acetyl-CoA => (S)-3-Hydroxy-3-methylglutaryl-CoA. (S)-3-Hydroxy-3-methylglutaryl-CoA + CoA <=> Acetyl-CoA + H2O + Acetoacetyl-CoA (R01978, EC 2.3.3.10). Catalysed by hydroxymethylglutaryl-CoA synthase: mvaS (SAHV_2530).
3) (S)-3-Hydroxy-3-methylglutaryl-CoA => (R)-Mevalonate. Reaction R02082. No gene is listed for this step.
4) (R)-Mevalonate => (R)-5-Phosphomevalonate. ATP + (R)-Mevalonate <=> ADP + (R)-5-Phosphomevalonate (R02245, EC 2.7.1.36). Catalysed by mevalonate kinase: mvaK1 (SAHV_0588).
5) (R)-5-Phosphomevalonate => (R)-5-Diphosphomevalonate. ATP + (R)-5-Phosphomevalonate <=> ADP + (R)-5-Diphosphomevalonate (R03245, EC 2.7.4.2). Catalysed by phosphomevalonate kinase: mvaK2 (SAHV_0590).
6) (R)-5-Diphosphomevalonate => Isopentenyl diphosphate. ATP + (R)-5-Diphosphomevalonate <=> ADP + Orthophosphate + Isopentenyl diphosphate + CO2 (R01121, EC 4.1.1.33). Catalysed by diphosphomevalonate decarboxylase: mvaD (SAHV_0589).
7) Isopentenyl diphosphate <=> Dimethylallyl diphosphate (R01123, EC 5.3.3.2). Catalysed by isopentenyl-diphosphate Delta-isomerase: fni (SAHV_2330).

[Further reactions]
(S)-3-Hydroxy-3-methylglutaryl-CoA <=> (R)-Mevalonate. (R)-Mevalonate + CoA + 2 NAD+ <=> (S)-3-Hydroxy-3-methylglutaryl-CoA + 2 NADH + 2 H+ (R02081, EC 1.1.1.88). Catalysed by hydroxymethylglutaryl-CoA reductase: mvaA (SAHV_2529).
4-(Cytidine 5'-diphospho)-2-C-methyl-D-erythritol => 2-Phospho-4-(cytidine 5'-diphospho)-2-C-methyl-D-erythritol. 4-(Cytidine 5'-diphospho)-2-C-methyl-D-erythritol + ATP <=> 2-Phospho-4-(cytidine 5'-diphospho)-2-C-methyl-D-erythritol + ADP (R05634, EC 2.7.1.148). Catalysed by 4-diphosphocytidyl-2-C-methyl-D-erythritol kinase: SAHV_0492.
trans,trans-Farnesyl diphosphate => di-trans,poly-cis-Undecaprenyl diphosphate. trans,trans-Farnesyl diphosphate + 8 Isopentenyl diphosphate <=> di-trans,poly-cis-Undecaprenyl diphosphate + 8 Diphosphate (R06447, EC 2.5.1.31). Catalysed by undecaprenyl diphosphate synthase: uppS (SAHV_1250).
trans,trans-Farnesyl diphosphate => all-trans-Heptaprenyl diphosphate. trans,trans-Farnesyl diphosphate + 4 Isopentenyl diphosphate <=> all-trans-Heptaprenyl diphosphate + 4 Diphosphate (R09247, EC 2.5.1.30). Catalysed by heptaprenyl diphosphate synthase component 1: SAHV_1460; heptaprenyl diphosphate synthase component 2: gerCC (SAHV_1458).

[Modules complete in this genome]
C10-C20 isoprenoid biosynthesis, bacteria (M00364)
